Fatty acid synthesis in an organism or community that the file does not name
Subsystem of L_pla_gurobi (Anna-cell/mimeco), a genome-scale metabolic model of an organism or community that the file does not name. It holds 4 reactions and 5 genes.
The model file names no subsystems; reactions are grouped by the subsystem or pathway that their identifiers have in BiGG, VMH, KEGG or MetaCyc, so a group may be only a fragment of its pathway.

reaction | equation | compartment | EC | gene rule | PMID
Fatty acid biosynthesis (n-C14:1) | Dodecanoyl-ACP (n-C12:0ACP) + 2 H+ + Malonyl-[acyl-carrier protein] + Nicotinamide adenine dinucleotide phosphate - reduced -> Acyl carrier protein + CO2 + H2O + Nicotinamide adenine dinucleotide phosphate + Cis-tetradec-7-enoyl-[acyl-carrier protein] (n-C14:1) | cytosol | - | WP_003644334.1 | -
B-ketoacyl synthetase (octadecanoate) | Acetyl-CoA + 23 H+ + 8 Malonyl CoA + 16 Nicotinamide adenine dinucleotide phosphate - reduced -> 8 CO2 + 9 Coenzyme A + 7 H2O + 16 Nicotinamide adenine dinucleotide phosphate + Octadecanoate (n-C18:0) | cytosol | 2.3.1.41 | (WP_003640409.1 and WP_003643376.1 and WP_003644335.1) or (WP_003640415.1 and WP_003643376.1 and WP_003644335.1) | -
B-ketoacyl synthetase (n-C18:1) | Acetyl-CoA + 22 H+ + 8 Malonyl CoA + 15 Nicotinamide adenine dinucleotide phosphate - reduced -> 8 CO2 + 9 Coenzyme A + 7 H2O + 15 Nicotinamide adenine dinucleotide phosphate + Octadecenoate (n-C18:1) | cytosol | - | (WP_003640409.1 and WP_003643376.1 and WP_003644335.1) or (WP_003640415.1 and WP_003643376.1 and WP_003644335.1) | -
B-ketoacyl synthetase (n-C16:1) | Acetyl-CoA + 19 H+ + 7 Malonyl CoA + 13 Nicotinamide adenine dinucleotide phosphate - reduced -> 7 CO2 + 8 Coenzyme A + 6 H2O + Hexadecenoate (n-C16:1) + 13 Nicotinamide adenine dinucleotide phosphate | cytosol | - | (WP_003640409.1 and WP_003643376.1 and WP_003644335.1) or (WP_003640415.1 and WP_003643376.1 and WP_003644335.1) | -

Genes: WP_003644334.1, WP_003640409.1, WP_003643376.1, WP_003644335.1, WP_003640415.1